De Novo Triacylglycerol Biosynthesis TG(14:0/22:6(4Z,7Z,10Z,13Z,16Z,19Z)/16:0) (PW133895)

Organism: Mus musculus
Category: Metabolic
Propagated by homology from PW017773

Description
A triglyceride (TG, triacylglycerol, TAG, or triacylglyceride) is an ester derived from glycerol and three fatty acids. Triglycerides are the main constituents of body fat in humans and other animals, as well as vegetable fat. They are also present in the blood to enable the bidirectional transference of adipose fat and blood glucose from the liver, and are a major component of human skin oils. (Wikipedia) De novo biosynthesis of triglycerides is also known as the phosphatidic acid pathway, and it is mainly associated with the liver and adipose tissue. All membrane-localized enzymes are coloured dark green in the image. First, dihydroxyacetone phosphate (or glycerone phosphate) from glycolysis is used by the cytosolic enzyme glycerol-3-phosphate dehydrogenase [NAD(+)] to synthesize sn-glycerol 3-phosphate. Second, the mitochondrial outer membrane enzyme glycerol-3-phosphate acyltransferase esterifies an acyl-group to the sn-1 position of sn-glycerol 3-phosphate to form 1-acyl-sn-glycerol 3-phosphate (lysophosphatidic acid or LPA). The next three steps are localized to the endoplasmic reticulum membrane. The enzyme 1-acyl-sn-glycerol-3-phosphate acyltransferase converts LPA into phosphatidic acid (1,2-diacyl-sn-glycerol 3-phosphate) by esterifying an acyl-group to the sn-2 position of the glycerol backbone. Next, magnesium-dependent phosphatidate phosphatase catalyzes the conversion of phosphatidic acid into diacylglycerol. Last, the enzyme diacylglycerol O-acyltransferase synthesizes triacylglycerol from diacylglycerol and a fatty acyl-CoA.

Reactions among these elements
1. Dihydroxyacetone phosphate + NADH => Glycerol 3-phosphate + NAD; enzyme: Glycerol-3-phosphate dehydrogenase [NAD(+)], cytoplasmic (Gpd1)
2. Tetradecanoyl-CoA  + Glycerol 3-phosphate => Coenzyme A + LysoPA(14:0/0:0); enzyme: Glycerol-3-phosphate acyltransferase (Gpam), glycerol-3-phosphate acyltransferase
3. LysoPA(14:0/0:0) + Docosahexaenoyl-CoA => Coenzyme A + PA(14:0/22:6(4Z,7Z,10Z,13Z,16Z,19Z)); enzyme: 1-Acyl-sn-glycerol-3-phosphate acyltransferase (Agpat2)
4. PA(14:0/22:6(4Z,7Z,10Z,13Z,16Z,19Z)) + Water => DG(14:0/22:6(4Z,7Z,10Z,13Z,16Z,19Z)/0:0) + Phosphate; enzyme: Phosphatidate phosphatase (Lpin1)

Proteins
Glycerol-3-phosphate dehydrogenase [NAD(+)], cytoplasmic (Gpd1, P13707)

Metabolites
Coenzyme A; DG(14:0/22:6(4Z,7Z,10Z,13Z,16Z,19Z)/0:0); Dihydroxyacetone phosphate; Docosahexaenoyl-CoA; Glycerol 3-phosphate; Hydrogen Ion; LysoPA(14:0/0:0); NAD; NADH; PA(14:0/22:6(4Z,7Z,10Z,13Z,16Z,19Z)); Phosphate; Tetradecanoyl-CoA ; TG(14:0/22:6(4Z,7Z,10Z,13Z,16Z,19Z)/16:0); Water